One subsystem of Gut microbiome atlas model msp_0711c, a genome-scale metabolic model of Rikenella microfusus (metagenomic species pangenome msp_0711c): 17 reactions.
The model file names no subsystems; reactions are grouped by the subsystem or pathway that their identifiers have in BiGG, VMH, KEGG or MetaCyc, so a group may be only a fragment of its pathway.

1. Succinyl-CoA:glycine C-succinyl-transferase(decarboxylating), EC 2.3.1.29, 2.3.1.37
   CoA + L-2-Amino-acetoacetate => Acetyl-CoA + Glycine  (cytosol)

2. L-Threonine acetaldehyde-lyase, EC 4.1.2.5
   Glycine + Acetaldehyde => L-Threonine  (cytosol)

3. 5,10-Methylenetetrahydrofolate:glycine hydroxymethyltransferase, EC 2.1.2.1
   H2O + Glycine + 5-10-Methylenetetrahydrofolate <=> L-Serine + Tetrahydrofolate  (cytosol)

4. L-serine ammonia-lyase, EC 4.2.1.13, 4.3.1.15, 4.3.1.17, 4.3.1.19
   L-Serine => NH3 + Pyruvate  (cytosol)

5. L-Serine hydro-lyase (adding indoleglycerol-phosphate), EC 4.2.1.20
   L-Serine + Indoleglycerol phosphate => H2O + L-Tryptophan + Glyceraldehyde3-phosphate  (cytosol)

6. CDPdiacylglycerol:L-serine 3-O-phosphatidyltransferase, EC 2.7.8.8
   L-Serine + CDP-diacylglycerol => CMP + H+ + ps_BS  (cytosol)

7. S-aminomethyldihydrolipoylprotein:(6S)-tetrahydrofolate, EC 2.1.2.10
   Tetrahydrofolate + S-Aminomethyldihydrolipoylprotein <=> NH3 + 5-10-Methylenetetrahydrofolate + Dihydrolipolprotein  (cytosol)

8. dihydrolipoylprotein:NAD+ oxidoreductase, EC 1.8.1.4
   NAD + Dihydrolipolprotein <=> NADH + H+ + Lipoylprotein  (cytosol)

9. glycine:lipoylprotein oxidoreductase (decarboxylating and, EC 1.4.4.2
   Glycine + H+ + Lipoylprotein => CO2 + S-Aminomethyldihydrolipoylprotein  (cytosol)

10. ATP:L-aspartate 4-phosphotransferase, EC 2.7.2.4
   ATP + L-Aspartate + H+ <=> ADP + 4-Phospho-L-aspartate  (cytosol)

11. L-Aspartate-4-semialdehyde:NADP+ oxidoreductase (phosphorylating), EC 1.2.1.11
   NADP + Phosphate + L-Aspartate4-semialdehyde <=> NADPH + 4-Phospho-L-aspartate  (cytosol)

12. L-Homoserine:NAD+ oxidoreductase, EC 1.1.1.3
   NADH + H+ + L-Aspartate4-semialdehyde => NAD + L-Homoserine  (cytosol)

13. L-Homoserine:NADP+ oxidoreductase, EC 1.1.1.3
   NADPH + H+ + L-Aspartate4-semialdehyde => NADP + L-Homoserine  (cytosol)

14. 3-Phosphoserine:2-oxoglutarate aminotransferase, EC 2.6.1.52
   2-Oxoglutarate + phosphoserine <=> L-Glutamate + 3-Phosphonooxypyruvate  (cytosol)

15. 3-Phospho-D-glycerate:NAD+ 2-oxidoreductase, EC 1.1.1.95
   NADH + H+ + 3-Phosphonooxypyruvate => NAD + 3-Phosphoglycerate  (cytosol)

16. L-Allothreonine acetaldehyde-lyase, EC 4.1.2.5
   L-Allothreonine => Glycine + Acetaldehyde  (cytosol)

17. L-2,4-diaminobutanoate carboxy-lyase, EC 4.1.1.86
   H+ + L-2,4-Diaminobutyrate => CO2 + 1,3-Propanediamine  (cytosol)

Subsystem: Glycine, serine and threonine metabolism